SRR9220299.asm1 (Gibbons-Lab/2021_microbiome_course_data): Folate Metabolism
Organism: an organism or community that the file does not name
13 reactions and 13 genes.
The model file names no subsystems; reactions are grouped by the subsystem or pathway that their identifiers have in BiGG, VMH, KEGG or MetaCyc, so a group may be only a fragment of its pathway.

- Folate + Nicotinamide adenine dinucleotide phosphate - reduced + H+ → 7,8-Dihydrofolate + Nicotinamide adenine dinucleotide phosphate in the cytosol. Folate reductase (EC 1.5.1.3), encoded by k141_285_124. Rhea 31103, 31104; KEGG R02236; MetaNetX MNXR97400.
- ATP + Formate + 5,6,7,8-Tetrahydrofolate → 10-Formyltetrahydrofolate + ADP + Phosphate in the cytosol. Formate-tetrahydrofolate ligase (EC 6.3.4.3), encoded by k141_163_6 or k141_328_62. Rhea 20221, 20222; KEGG R00943; MetaNetX MNXR99672.
- H2O + 5,10-Methenyltetrahydrofolate ⇌ 10-Formyltetrahydrofolate + H+ in the cytosol. Methenyltetrahydrofolate cyclohydrolase (EC 1.5.1.15, 3.5.4.9), encoded by k141_163_6 or k141_328_62. Rhea 23700, 23701; KEGG R01655; MetaNetX MNXR101748.
- Glycolaldehyde + H2O + Nicotinamide adenine dinucleotide → Glycolate + 2 H+ + Nicotinamide adenine dinucleotide - reduced in the cytosol. Glycolaldehyde dehydrogenase (EC 1.2.1.21), encoded by k141_367_131. Rhea 20001, 20002; KEGG R01333; MetaNetX MNXR100060.
- Glycine + Nicotinamide adenine dinucleotide + 5,6,7,8-Tetrahydrofolate → CO2 + 5,10-Methylenetetrahydrofolate + Nicotinamide adenine dinucleotide - reduced + Ammonium in the cytosol. Glycine Cleavage System (EC 1.4.4.2, 1.8.1.4, 2.1.2.10), encoded by k141_367_81 or (k141_252_54 and k141_285_85) or (k141_252_54 and k141_367_81). Rhea 27758, 27759; KEGG R01221; MetaNetX MNXR100330.
- 5,10-Methylenetetrahydrofolate + Nicotinamide adenine dinucleotide phosphate ⇌ 5,10-Methenyltetrahydrofolate + Nicotinamide adenine dinucleotide phosphate - reduced in the cytosol. Methylenetetrahydrofolate dehydrogenase (NADP) (EC 1.5.1.5), encoded by k141_163_6 or k141_328_62. Rhea 22812, 22813; KEGG R01220; MetaNetX MNXR101749.
- H2O + 5,10-Methenyltetrahydrofolate → 10-Formyltetrahydrofolate + H+ in the cytosol. Methenyltetrahydrofolate cyclohydrolase (EC 1.5.1.15, 3.5.4.9), encoded by k141_163_6. Rhea 23700, 23701; KEGG R01655; MetaNetX MNXR101748.
- H2O + 5,10-Methenyltetrahydrofolate → 5-Formyltetrahydrofolate + H+ in the cytosol. Tetrahydrofolate aminomethyltransferase (EC 2.1.2.10), encoded by k141_367_37. Rhea 34767, 34768; KEGG R02300; MetaNetX MNXR99614.
- 5-Formyltetrahydrofolate + ATP → ADP + 5,10-Methenyltetrahydrofolate + Phosphate in the cytosol. 5 formethyltetrahydrofolate cyclo ligase (EC 6.3.3.2), encoded by k141_285_16. Rhea 10488, 10489; KEGG R02301; MetaNetX MNXR99668.
- 5,10-Methylenetetrahydrofolate + Nicotinamide adenine dinucleotide → 5,10-Methenyltetrahydrofolate + Nicotinamide adenine dinucleotide - reduced in the cytosol. Methylenetetrahydrofolate dehydrogenase  NAD (EC 1.5.1.15), encoded by k141_163_6. Rhea 22892, 22893; KEGG R01218; MetaNetX MNXR101750.
- 2 H+ + 5,10-Methylenetetrahydrofolate + Nicotinamide adenine dinucleotide phosphate - reduced → 5-Methyltetrahydrofolate + Nicotinamide adenine dinucleotide phosphate in the cytosol. 5 10 methylenetetrahydrofolatereductase  NADPH (EC 1.5.1.20), encoded by k141_247_6. Rhea 19817, 19818; KEGG R01224; MetaNetX MNXR101752.
- 2 Amino 4 hydroxy 6 hydroxymethyl 7 8 dihydropteridine + ATP → 2 Amino 4 hydroxy 6 hydroxymethyl 7 8 dihydropteridine diphosphate + AMP + H+ in the cytosol. 2-amino-4-hydroxy-6-hydroxymethyldihydropteridine diphosphokinase, encoded by k141_266_2 or k141_266_4. MetaNetX MNXR138523.
- 2 Amino 4 hydroxy 6 hydroxymethyl 7 8 dihydropteridine diphosphate + 4-Aminobenzoate → Dihydropteroate + Diphosphate in the cytosol. Dihydropteroate synthase (EC 2.5.1.15), encoded by k141_266_3. MetaNetX MNXR143108.

Genes: k141_266_3, k141_285_124, k141_285_16, k141_163_6, k141_328_62, k141_367_131, k141_367_81, k141_252_54, k141_285_85, k141_266_2, k141_266_4, k141_247_6, k141_367_37